AGORA2 Salmonella enterica subsp enterica serovar Agona str 20 H 06: Terpenoid backbone biosynthesis
Organism: Salmonella enterica subsp enterica serovar Agona str 20 H 06
19 reactions and 18 genes.

1. 1-deoxy-D-xylulose 5-phosphate synthase, EC 4.1.3.37
   Glyceraldehyde 3-phosphate + H+ + Pyruvate => CO2 + 1-deoxy-D-xylulose 5-phosphate  (cytosol)
   Genes: 1265614.3.2915.peg
   MetaNetX MNXR55306

2. 1-deoxy-D-xylulose reductoisomerase, reversible, EC 1.1.1.267
   1-deoxy-D-xylulose 5-phosphate + H+ + NADPH <=> 2-C-methyl-D-erythritol 4-phosphate + NADP+  (cytosol)
   Genes: SA20_RS28115 or WP_000811905.1
   MetaNetX MNXR1818

3. 2-C-methyl-D-erythritol 4-phosphate cytidylyltransferase, EC 2.7.7.60
   2-C-methyl-D-erythritol 4-phosphate + CTP + H+ => 4-(cytidine 5-diphospho)-2-C-methyl-D-erythritol + Diphosphate  (cytosol)
   Genes: SA20_RS07475 or WP_000741640.1
   MetaNetX MNXR69431

4. 4-(cytidine 5-diphospho)-2-C-methyl-D-erythritol kinase, EC 2.7.1.148
   4-(cytidine 5-diphospho)-2-C-methyl-D-erythritol + ATP => 2-phospho-4-(cytidine 5-diphospho)-2-C-methyl-D-erythritol + ADP + H+  (cytosol)
   Genes: SA20_RS17475
   MetaNetX MNXR1102

5. 2-C-methyl-D-erythritol 2,4-cyclodiphosphate synthase, EC 4.6.1.12
   2-phospho-4-(cytidine 5-diphospho)-2-C-methyl-D-erythritol => 2-C-methyl-D-erythritol 2,4-cyclodiphosphate + CMP  (cytosol)
   Genes: WP_001219244.1 or SA20_RS07480
   MetaNetX MNXR3474

6. 2C-methyl-D-erythritol 2,4 cyclodiphosphate dehydratase, EC 1.17.7.1
   2-C-methyl-D-erythritol 2,4-cyclodiphosphate + NADH => 1-hydroxy-2-methyl-2-(E)-butenyl 4-diphosphate + H2O + NAD+  (cytosol)
   Genes: SA20_RS24535
   MetaNetX MNXR55700

7. 1-hydroxy-2-methyl-2-(E)-butenyl 4-diphosphate reductase (dmpp), EC 1.17.1.2
   1-hydroxy-2-methyl-2-(E)-butenyl 4-diphosphate + H+ + NADH => Dimethylallyl diphosphate + H2O + NAD+  (cytosol)
   Genes: WP_001166428.1 or SA20_RS27890
   MetaNetX MNXR68731

8. Dimethylallyl-diphosphate:aspulvinone-E dimethylallyltransferase
   Aspulvinone E + 2 Dimethylallyl diphosphate <=> Aspulvinone H + 2 Diphosphate  (cytosol)
   Genes: SA20_RS18610

9. 4-hydroxy-3-methylbut-2-enyl diphosphate reductase (NADP), reversible, EC 1.17.1.2
   1-hydroxy-2-methyl-2-(E)-butenyl 4-diphosphate + H+ + NADPH <=> Dimethylallyl diphosphate + H2O + NADP+  (cytosol)
   Genes: SA20_RS27890 or WP_001166428.1
   MetaNetX MNXR71767

10. dimethylallyl-diphosphate:leachianone-G 2-dimethylallyltransferase
   Dimethylallyl diphosphate + Leachianone G <=> Diphosphate + Sophoraflavanone G  (cytosol)
   Genes: SA20_RS13910

11. dimethylallyl-diphosphate:naringenin 8-dimethylallyltransferase
   Dimethylallyl diphosphate + Naringenin <=> Flavaprenin + Diphosphate  (cytosol)
   Genes: SA20_RS23020 or WP_000139636.1

12. 1-hydroxy-2-methyl-2-(E)-butenyl 4-diphosphate reductase (ipdp), EC 1.17.1.2
   1-hydroxy-2-methyl-2-(E)-butenyl 4-diphosphate + H+ + NADH => H2O + Isopentenyl diphosphate + NAD+  (cytosol)
   Genes: WP_001166428.1 or SA20_RS27890
   MetaNetX MNXR55660

13. geranylgeranyltranstransferase, EC 2.5.1.81
   2-trans,6-trans,10-trans-geranylgeranyl diphosphate(3-) + Isopentenyl diphosphate => all-trans-Pentaprenyl diphosphate + Diphosphate  (cytosol)
   Genes: WP_001047354.1 or SA20_RS15305
   MetaNetX MNXR71442

14. trans-pentaprenyltranstransferase, EC 2.5.1.90
   Isopentenyl diphosphate + all-trans-Pentaprenyl diphosphate => all-trans-Hexaprenyl diphosphate + Diphosphate  (cytosol)
   Genes: SA20_RS15305 or WP_001047354.1
   MetaNetX MNXR74519

15. trans-hexaprenyltranstransferase, EC 2.5.1.30
   all-trans-Hexaprenyl diphosphate + Isopentenyl diphosphate => all-trans-Heptaprenyl diphosphate + Diphosphate  (cytosol)
   Genes: SA20_RS15305 or WP_001047354.1
   MetaNetX MNXR69238

16. all-trans-Heptaprenyltransferase, EC 2.5.1.90
   all-trans-Heptaprenyl diphosphate + Isopentenyl diphosphate => all-trans-Octaprenyl diphosphate + Diphosphate  (cytosol)
   Genes: WP_001047354.1 or SA20_RS15305
   MetaNetX MNXR74518

17. isopentenyl-diphosphateNAD(P)+ oxidoreductase, EC 1.17.1.2
   1-hydroxy-2-methyl-2-(E)-butenyl 4-diphosphate + H+ + NADPH => H2O + Isopentenyl diphosphate + NADP+  (cytosol)
   Genes: WP_001166428.1 or SA20_RS27890
   MetaNetX MNXR57060

18. S-prenyl-L-cysteine:oxygen oxidoreductase
   H2O + O2 + Prenyl-L-cysteine => L-cysteine + Hydrogen peroxide + Prenal  (cytosol)
   Genes: WP_000051466.1

19. solanesyl-diphosphate:4-hydroxybenzoate nonaprenyltransferase
   4-hydroxybenzoate + all-trans-Nonaprenyl diphosphate; solanesyl diphosphate <=> Nonaprenyl-4-hydroxybenzoate + Diphosphate  (cytosol)
   Genes: SA20_RS18610